D-fructuronate degradation in an organism or community that the file does not name
Subsystem of bin_006 (David-Lee86/min-com-choc), a genome-scale metabolic model of an organism or community that the file does not name. It holds 4 reactions and 1 gene.

1. D-mannonate dehydrogenase
   D-fructuronate + NADH + H+ => D-mannonate + NAD+  (cytosol)
   Genes: bin_006_contig33_178049_179461_-

2. D-mannonate hydro-lyase
   D-mannonate => H2O + 2-dehydro-3-deoxy-D-gluconate  (cytosol)

3. ATP:2-dehydro-3-deoxy-D-gluconate 6-phosphotransferase
   2-dehydro-3-deoxy-D-gluconate + ATP => H+ + 2-dehydro-3-deoxy-D-gluconate 6-phosphate + ADP  (cytosol)

4. 2-dehydro-3-deoxy-D-gluconate-6-phosphate
   2-dehydro-3-deoxy-D-gluconate 6-phosphate => D-glyceraldehyde 3-phosphate + pyruvate  (cytosol)